# Biosynthesis of various siderophores - Staphylococcus lugdunensis N920143
KEGG pathway sln00975
Organism: Staphylococcus lugdunensis N920143 (Prokaryotes > Bacteria > Bacilli > Staphylococcus)
Genes are placed on KEGG's reference pathway by orthology. The organism may not use every step.
Class: Metabolism > Biosynthesis of other secondary metabolites

Staphyloferrin A biosynthesis, L-ornithine => staphyloferrin A (module M00876, partly present)
(1) L-Ornithine <=> D-Ornithine (R00672, EC 5.1.1.12). Catalysed by ornithine racemase: SLUG_08970.
(2) D-Ornithine + Citrate => N5-Citryl-D-ornithine. Reaction R12353. No gene is listed for this step.
(3) N5-Citryl-D-ornithine + Citrate => Staphyloferrin A. N5-Citryl-D-ornithine + Citrate + ATP <=> Staphyloferrin A + AMP + Diphosphate (R12354, EC 6.3.2.57). Catalysed by staphyloferrin A synthase: SLUG_08960.
